Folate biosynthesis in Streptococcus gallolyticus (strain ATCC BAA-2069)
Subsystem of Path2Models BMID000000141209, a genome-scale metabolic model of Streptococcus gallolyticus (strain ATCC BAA-2069). It holds 24 reactions and 12 genes.
The model assigns no subsystems; reactions are grouped by the KEGG pathway of their KEGG reaction, so a group may be only a fragment of its pathway. Arrows are two-way because the pipeline did not curate directions.

1. dihydrofolate:NAD+ oxidoreductase, EC 1.5.1.3
   H(+) + NADH(2-) + folate <-> dihydrofolate(2-) + NAD(+)  (intracellular)
   Genes: SGGBAA2069_c12480

2. 5,6,7,8-tetrahydrofolate:NAD+ oxidoreductase, EC 1.5.1.3
   H(+) + NADH(2-) + dihydrofolate(2-) <-> (6S)-5,6,7,8-tetrahydrofolate + NAD(+)  (intracellular)
   Genes: SGGBAA2069_c12480

3. 5,6,7,8-tetrahydrofolate:NAD+ oxidoreductase, EC 1.5.1.3
   2 H(+) + 2 NADH(2-) + folate <-> (6S)-5,6,7,8-tetrahydrofolate + 2 NAD(+)  (intracellular)
   Genes: SGGBAA2069_c12480

4. 5,6,7,8-tetrahydrofolate:NADP+ oxidoreductase, EC 1.5.1.3
   H(+) + dihydrofolate(2-) + NADPH <-> NADP(+) + (6S)-5,6,7,8-tetrahydrofolate  (intracellular)
   Genes: SGGBAA2069_c12480

5. dihydrofolate:NADP+ oxidoreductase, EC 1.5.1.3
   H(+) + NADPH + folate <-> dihydrofolate(2-) + NADP(+)  (intracellular)
   Genes: SGGBAA2069_c12480

6. 7,8-dihydropteroate:L-glutamate ligase (ADP-forming), EC 6.3.2.12, 6.3.2.17
   H(+) + dihydrofolate(2-) + ADP + phosphate <-> ATP + L-glutamate + 7,8-dihydropteroate  (intracellular)
   Genes: SGGBAA2069_c12240 or SGGBAA2069_c13380

7. 2-amino-4-hydroxy-6-hydroxymethyl-7,8-dihydropteridine-diphosphate:4-aminobenzoate 2-amino-4-hydroxydihydropteridine-6-methenyltransferase, EC 2.5.1.15
   2-Amino-4-hydroxy-6-hydroxymethyl-7,8-dihydropteridine diphosphate + 4-aminobenzoate <-> diphosphate(3-) + 7,8-dihydropteroate  (intracellular)
   Genes: SGGBAA2069_c12220

8. 2-amino-4-hydroxy-6-hydroxymethyl-7,8-dihydropteridine:4-aminobenzoate 2-amino-4-hydroxydihydropteridine-6-methenyltransferase, EC 2.5.1.15
   H2O + 7,8-dihydropteroate <-> 4-aminobenzoate + 2-amino-6-(hydroxymethyl)-7,8-dihydropteridin-4-ol  (intracellular)
   Genes: SGGBAA2069_c12220

9. ATP:2-amino-4-hydroxy-6-hydroxymethyl-7,8-dihydropteridine 6'-pyrophosphotransferase, EC 2.7.6.3
   H(+) + 2-Amino-4-hydroxy-6-hydroxymethyl-7,8-dihydropteridine diphosphate + AMP <-> ATP + 2-amino-6-(hydroxymethyl)-7,8-dihydropteridin-4-ol  (intracellular)
   Genes: SGGBAA2069_c12200

10. 2-amino-4-hydroxy-6-(D-erythro-1,2,3-trihydroxypropyl)-7,8-dihydropteridine glycolaldehyde-lyase, EC 4.1.2.25
   7,8-dihydroneopterin <-> glycolaldehyde + 2-amino-6-(hydroxymethyl)-7,8-dihydropteridin-4-ol  (intracellular)
   Genes: SGGBAA2069_c12210

11. 4-amino-4-deoxychorismate pyruvate-lyase, EC 4.1.3.38
   H(+) + pyruvate + 4-aminobenzoate <-> 4-amino-4-deoxychorismate(1-)  (intracellular)
   Genes: SGGBAA2069_c12290

12. chorismate:L-glutamine aminotransferase, EC 2.6.1.85
   chorismate(2-) + L-glutamine zwitterion <-> 4-amino-4-deoxychorismate(1-) + L-glutamate  (intracellular)
   Genes: SGGBAA2069_c12290

13. Tetrahydrofolyl-[Glu](n):L-glutamate gamma-ligase (ADP-forming), EC 6.3.2.17
   Tetrahydrofolyl-[Glu](n) + ATP + L-glutamate <-> Tetrahydrofolyl-[Glu](n) + ADP + phosphate  (intracellular)
   Genes: SGGBAA2069_c12240 or SGGBAA2069_c13380

14. Tetrahydrofolate:L-glutamate gamma-ligase (ADP-forming), EC 6.3.2.17
   ATP + (6S)-5,6,7,8-tetrahydrofolate + L-glutamate <-> a tetrahydrofolate-glutamate + ADP + phosphate  (intracellular)
   Genes: SGGBAA2069_c12240 or SGGBAA2069_c13380

15. 5,6,7,8-tetrahydrofolate:NADP+ oxidoreductase, EC 1.5.1.3
   2 H(+) + 2 NADPH + folate <-> 2 NADP(+) + (6S)-5,6,7,8-tetrahydrofolate  (intracellular)
   Genes: SGGBAA2069_c12480

16. 7-aminomethyl-7-carbaguanine:NADP+ oxidoreductase, EC 1.7.1.13
   3 H(+) + 7-cyano-7-deazaguanine + 2 NADPH <-> 7-ammoniomethyl-7-deazaguanine + 2 NADP(+)  (intracellular)
   Genes: SGGBAA2069_c12860

17. GTP 8,9-hydrolase, EC 3.5.4.16
   H(+) + H2O + GTP <-> Formamidopyrimidine nucleoside triphosphate  (intracellular)
   Genes: SGGBAA2069_c12230

18. formamidopyrimidine nucleoside triphosphate amidohydrolase, EC 3.5.4.16
   H2O + Formamidopyrimidine nucleoside triphosphate <-> 2 H(+) + formate + triaminopyrimidine triphosphate  (intracellular)
   Genes: SGGBAA2069_c12230

19. 2,5-Diaminopyrimidine nucleoside triphosphate mutase, EC 3.5.4.16
   H(+) + triaminopyrimidine triphosphate <-> 2,5-Diamino-6-(5'-triphosphoryl-3',4'-trihydroxy-2'-oxopentyl)- amino-4-oxopyrimidine  (intracellular)
   Genes: SGGBAA2069_c12230

20. 2-Amino-4-hydroxy-6-(erythro-1,2,3-trihydroxypropyl) dihydropteridine triphosphate hydrolase, EC 3.5.4.16
   H(+) + H2O + 7,8-dihydroneopterin 3'-triphosphate(4-) <-> 2,5-Diamino-6-(5'-triphosphoryl-3',4'-trihydroxy-2'-oxopentyl)- amino-4-oxopyrimidine  (intracellular)
   Genes: SGGBAA2069_c12230

21. 7-carboxy-7-carbaguanine:ammonia ligase (ADP-forming), EC 6.3.4.20
   H(+) + H2O + 7-cyano-7-deazaguanine + ADP + phosphate <-> NH4(+) + ATP + 7-carboxy-7-deazaguanine  (intracellular)
   Genes: SGGBAA2069_c12890

22. 6-carboxy-5,6,7,8-tetrahydropterin ammonia-lyase, EC 4.3.99.3
   H(+) + 6-carboxy-5,6,7,8-tetrahydropterin <-> NH4(+) + 7-carboxy-7-deazaguanine  (intracellular)
   Genes: SGGBAA2069_c12870

23. 2-amino-4-hydroxy-6-(erythro-1,2,3-trihydroxypropyl) dihydropteridine triphosphate lyase, EC 4.2.3.12
   H(+) + triphosphate(4-) + 6-pyruvoyl-5,6,7,8-tetrahydropterin <-> H(+) + 7,8-dihydroneopterin 3'-triphosphate(4-)  (intracellular)
   Genes: SGGBAA2069_c12880

24. 7,8-dihydroneopterin 3'-triphosphate acetaldehyde-lyase (6-carboxy-5,6,7,8-tetrahydropterin and triphosphate-forming), EC 4.1.2.50
   H(+) + H2O + 7,8-dihydroneopterin 3'-triphosphate(4-) <-> 2 H(+) + 6-carboxy-5,6,7,8-tetrahydropterin + triphosphate(4-) + acetaldehyde  (intracellular)
   Genes: SGGBAA2069_c12880

Genes: SGGBAA2069_c12480, SGGBAA2069_c12290, SGGBAA2069_c12240, SGGBAA2069_c13380, SGGBAA2069_c12220, SGGBAA2069_c12200, SGGBAA2069_c12210, SGGBAA2069_c12230, SGGBAA2069_c12880, SGGBAA2069_c12870, SGGBAA2069_c12890, SGGBAA2069_c12860